Squalene and cholesterol synthesis in Enterococcus faecalis TX1341
Subsystem of AGORA2 Enterococcus faecalis TX1341, a genome-scale metabolic model of Enterococcus faecalis TX1341, version 2.01. It holds 7 reactions and 14 genes.

reaction | equation | compartment | EC | gene rule | PMID
FDPDPL: (2E,6E)-farnesyl-diphosphate diphosphate-lyase(alpha-farnesene-forming) | Farnesyl diphosphate ⇌ alpha-Farnesene + Diphosphate | cytosol | - | HMPREF9517_RS05875 or WP_002357582.1 | -
HMGCOARxi: Hydroxymethylglutaryl CoA reductase (ir) | 2 H+ + Hydroxymethylglutaryl-CoA + 2 NADH → CoA + (R)-mevalonate + 2 NAD+ | cytosol | 1.1.1.88 | HMPREF9517_RS0103450 | -
MEVK1c: Mevalonate Kinase (ATP) Cytosol | ATP + (R)-mevalonate → (R)-5-phosphonatomevalonate(3-) + ADP + H+ | cytosol | - | (WP_002379181.1 or HMPREF9517_RS10585) or (HMPREF9517_RS08690 or WP_002390906.1) | -
PMEVKc: Phosphomevalonate Kinase, Cytosol | (R)-5-phosphonatomevalonate(3-) + ATP → (R)-5-Diphosphomevalonate + ADP | cytosol | - | HMPREF9517_RS10595 or WP_002355777.1 | -
DPMVDc: Diphosphomevalonate Decarboxylase, Cytosol | (R)-5-Diphosphomevalonate + ATP → ADP + CO2 + Isopentenyl diphosphate + phosphate | cytosol | - | WP_002379180.1 or HMPREF9517_RS10590 | -
IPDDI: Isopentenyl-Diphosphate D-Isomerase | Isopentenyl diphosphate ⇌ Dimethylallyl diphosphate | cytosol | 5.3.3.2 | HMPREF9517_RS10600 | -
HMGCOAS: Hydroxymethylglutaryl CoA synthase | CoA + H+ + Hydroxymethylglutaryl-CoA ⇌ Acetoacetyl-CoA + Acetyl-CoA + H2O | cytosol | 2.3.3.10 | WP_002357756.1 or HMPREF9517_RS16445 | -